A KEGG organism pathway
Organism: Rhizobium leguminosarum bv. trifolii WSM2304 (Prokaryotes > Bacteria > Alphaproteobacteria > Rhizobium)
Genes are placed on KEGG's reference pathway by orthology. The organism may not use every step.
Only part of this genome's gene assignments is listed here.

## Interactions and regulation (reference wiring, genes placed by orthology)
Key: -> activation, -| inhibition, => induced expression, =| repressed expression, --- binding, -+- dissociation, ..> indirect effect, -/- lost interaction, ... state change.
Rleg2_1990 [acrA] group (Rleg2_1990 [acrA], Rleg2_2557 [acrA], Rleg2_3044 [acrA], Rleg2_3155 [acrA], Rleg2_5614 [acrA]) --- Rleg2_3156 [acrB]/Rleg2_5613 [acrB]
Rleg2_1593 [lpxA] -> KDO2-lipid A

## Genes
Rleg2_1593: acyl-(acyl-carrier-protein)--UDP-N-acetylglucosamine O-acyltransferase [K00677; EC 2.3.1.129]
Rleg2_1303: N-acetylmuramoyl-L-alanine amidase [K01448; EC 3.5.1.28]
Rleg2_1990: efflux transporter, RND family, MFP subunit [K03585]
Rleg2_2557: efflux transporter, RND family, MFP subunit [K03585]
Rleg2_3044: efflux transporter, RND family, MFP subunit [K03585]
Rleg2_3155: efflux transporter, RND family, MFP subunit [K03585]
Rleg2_5614: efflux transporter, RND family, MFP subunit [K03585]
Rleg2_1749: peptidyl-prolyl cis-trans isomerase cyclophilin type [K03767; EC 5.2.1.8]
Rleg2_0763: protease Do [K04771; EC 3.4.21.107]
Rleg2_0924: protease Do [K04771; EC 3.4.21.107]
Rleg2_2539: protease Do [K04771; EC 3.4.21.107]
Rleg2_3226: protein of unknown function DUF470 [K14205; EC 2.3.2.3]
Rleg2_3156: transporter, hydrophobe/amphiphile efflux-1 (HAE1) family [K18138]
Rleg2_5613: acriflavin resistance protein [K18138]

Name of this pathway: Cationic antimicrobial peptide (CAMP) resistance - Rhizobium leguminosarum bv. trifolii WSM2304
KEGG pathway rlt01503
Class: Human Diseases > Drug resistance: antimicrobial
